1263763.3 (emmamglass/Bacterial_Pathogens_GENRE_Database): genome-scale metabolic model of Mycoplasmoides pneumoniae M1139
File 1263763.3.sbml in the GitHub repository emmamglass/Bacterial_Pathogens_GENRE_Database.

The model has 555 reactions, 627 metabolites and 201 genes. Metabolites by compartment: cytosol 581, extracellular 46.
The model file names no subsystems; reactions are grouped by the subsystem or pathway that their identifiers have in BiGG, VMH, KEGG or MetaCyc, so a group may be only a fragment of its pathway.

Subsystems (reactions, genes):
- Reactions with no subsystem: 110, 35
- Pyrimidine metabolism: 49, 31
- Purine metabolism: 48, 33
- Exchange and demand reactions: 47, 0
- Transport: 41, 0
- Aminoacyl-tRNA biosynthesis: 21, 25
- Glycolysis / Gluconeogenesis: 18, 16
- One carbon pool by folate: 10, 6
- Nicotinate and nicotinamide metabolism: 10, 8
- Drug metabolism - other enzymes: 8, 5
- Arginine and proline metabolism: 8, 7
- Glycerolipid metabolism: 7, 6
- Fructose and mannose metabolism: 7, 10
- Galactose metabolism: 7, 4
- Fatty acid elongation: 7, 1
- Glycerophospholipid metabolism: 6, 5
- Pentose phosphate pathway: 6, 5
- Selenocompound metabolism: 5, 8
- Methane metabolism: 5, 6
- Glycine, serine and threonine metabolism: 5, 5
- Phenylalanine metabolism: 5, 4
- Histidine metabolism: 5, 0
- Pyruvate metabolism: 4, 3
- Porphyrin and chlorophyll metabolism: 4, 3
- Riboflavin metabolism: 4, 5
- Pentose and glucuronate interconversions: 4, 4
- Glutathione metabolism: 4, 2
- Valine, leucine and isoleucine degradation: 4, 1
- Propanoate metabolism: 4, 3
- Chloroalkane and chloroalkene degradation: 3, 2
- Thiamine metabolism: 3, 3
- Drug metabolism - cytochrome P450: 3, 1
- Alanine, aspartate and glutamate metabolism: 3, 1
- Ubiquinone and other terpenoid-quinone biosynthesis: 3, 2
- Starch and sucrose metabolism: 3, 2
- Cysteine and methionine metabolism: 3, 3
- Steroid biosynthesis: 3, 0
- Carbon fixation in photosynthetic organisms: 2, 2
- Naphthalene degradation: 2, 1
- Fatty Acid Degradation: 2, 2
- Aminobenzoate degradation: 2, 2
- Nitrogen metabolism: 2, 3
- Phenylalanine, tyrosine and tryptophan biosynthesis: 2, 2
- Lipoic acid metabolism: 2, 1
- Vitamin B6 metabolism: 2, 1
- Taurine and hypotaurine metabolism: 2, 2
- Folate biosynthesis: 2, 0
- archaetidylserine and archaetidylethanolamine biosynthesis: 2, 0
- phosphatidylcholine biosynthesis VI: 2, 0
- yersiniabactin biosynthesis: 2, 0
- Inositol phosphate metabolism: 2, 0
- Cyanoamino acid metabolism: 2, 0
- Sulfur metabolism: 1, 2
- Sphingolipid metabolism: 1, 1
- N-Glycan biosynthesis: 1, 1
- Biosynthesis of ansamycins: 1, 1
- Pantothenate and CoA biosynthesis: 1, 1
- Citrate cycle (TCA cycle): 1, 1
- Metabolism of xenobiotics by cytochrome P450: 1, 1
- Tyrosine metabolism: 1, 1
- Retinol metabolism: 1, 1
- glycerol degradation V: 1, 1
- molybdenum cofactor biosynthesis: 1, 2
- Lysine biosynthesis: 1, 1
- Peptidoglycan biosynthesis: 1, 1
- Ascorbate and aldarate metabolism: 1, 3
- pyruvate fermentation to acetate and lactate I: 1, 4
- Terpenoid backbone biosynthesis: 1, 1
- beta-Alanine metabolism: 1, 1
- unsaturated, even numbered fatty acid beta-oxidation: 1, 1
- Styrene degradation: 1, 1
- Tryptophan metabolism: 1, 1
- Glyoxylate and dicarboxylate metabolism: 1, 1
- superpathway of cytosolic glycolysis (plants), pyruvate dehydrogenase and TCA cycle: 1, 1
- nitrite-dependent anaerobic methane oxidation: 1, 0
- nitrogen fixation II (flavodoxin): 1, 0
- L-phenylalanine degradation III: 1, 0
- iron reduction and absorption: 1, 0
- hydrogen production I: 1, 0
- superpathway of coenzyme A biosynthesis III (mammals): 1, 0
- superpathway of histidine, purine, and pyrimidine biosynthesis: 1, 0
- L-tyrosine degradation III: 1, 0
- nitrogen fixation I (ferredoxin): 1, 0
- 4-aminophenol degradation: 1, 0
- adenine salvage: 1, 0
- lovastatin biosynthesis: 1, 0
- pyridoxal 5'-phosphate biosynthesis II: 1, 0
- 6'-dechloromelleolide F biosynthesis: 1, 0
- histamine degradation: 1, 0
- trichloroethene degradation: 1, 0

Biomass reaction Biomass Reaction: 0.4 Protein biosynthesis + 0.15 RNA transcription + 0.05 DNA replication + 0.05 Lipid + 0.2 Cofactor Pool + 20 H2O + 20 ATP => Biomass + 20 ADP + 20 Phosphate